# Phospholipid Biosynthesis CL(18:1(9Z)/15:0cycw5/17:0cycw7/18:1(9Z)) (SMP0001544, PW001529)

Organism: Escherichia coli
Category: Metabolite Pathway / Metabolic

## Summary
Phospholipids are membrane components in E. coli. The major phospholipids of E. coli are phosphatidylethanolamine, phosphatidylglycerol, and cardiolipin. All phospholipids contain sn-glycerol-3-phosphate esterified with fatty acids at the sn-1 and sn-2 positions. The reaction starts from a glycerone phosphate (dihydroxyacetone phosphate) produced in glycolysis. The glycerone phosphate is transformed into an sn-glycerol 3-phosphate (glycerol 3 phosphate) by NADPH-driven glycerol-3-phosphate dehydrogenase. sn-Glycerol 3-phosphate is transformed to a 1-acyl-sn-glycerol 3-phosphate (lysophosphatidic acid). This can be achieved by an sn-glycerol-3-phosphate acyltransferase that interacts either with a long-chain acyl-CoA or with an acyl-[acp]. The 1-acyl-sn-glycerol 3-phosphate is transformed into a 1,2-diacyl-sn-glycerol 3-phosphate (phosphatidic acid) through a 1-acylglycerol-3-phosphate O-acyltransferase. This compound is then converted into a CPD-diacylglycerol through a CTP phosphatidate cytididyltransferase. CPD-diacylglycerol can be transformed either into an L-1-phosphatidylserine or an L-1-phosphatidylglycerol-phosphate through a phosphatidylserine synthase or a phosphatidylglycerophosphate synthase, respectively. The L-1-phosphatidylserine transforms into L-1-phosphatidylethanolamine through a phosphatidylserine decarboxylase. On the other hand, L-1-phosphatidylglycerol-phosphate gets transformed into an L-1-phosphatidyl-glycerol through a phosphatidylglycerophosphatase. These 2 products combine to produce a cardiolipin and an ethanolamine. The L-1 phosphatidyl-glycerol can also interact with cardiolipin synthase resulting in a glycerol and a cardiolipin.

## Proteins
1-acyl-sn-glycerol-3-phosphate acyltransferase (plsC, P26647); Glycerol-3-phosphate dehydrogenase [NAD(P)+] (gpsA, P0A6S7); CDP-diacylglycerol--serine O-phosphatidyltransferase (pssA, P23830); Acyl carrier protein (acpP, P0A6A8); Glycerol-3-phosphate acyltransferase (plsB, P0A7A7); CDP-diacylglycerol--glycerol-3-phosphate 3-phosphatidyltransferase (pgsA, P0ABF8); cardiolipin synthase c (clsC, P75919); Phosphatidate cytidylyltransferase (cdsA, P0ABG1); Phosphatidylserine decarboxylase proenzyme (psd, P0A8K1)

## Metabolites
CDP-DG(19:1(9Z)/18:1(9Z)); CL(18:1(9Z)/15:0cyclo/17:0cycw7c/18:1(9Z)); Carbon dioxide; Coenzyme A; Cytidine monophosphate; Cytidine triphosphate; DG(19:1(9Z)/18:1(9Z)/0:0); Dihydroxyacetone phosphate; Ethanolamine; Glycerol 3-phosphate; Hydrogen Ion; L-Serine; LPA(18:1(9Z)/0:0); NADP; NADPH; Octadecenoyl-CoA (N-C18:1CoA); PE(18:1(9Z)/18:1(9Z)); PG(15:0/17:0cycw7c); PGP(18:1(9Z)/18:1(9Z)); PS(18:1(9Z)/18:1(9Z)); PS(19:iso/18:1(9Z)); Pyrophosphate; Stearoyl-CoA

## Reactions and transport
1. Dihydroxyacetone phosphate + Hydrogen Ion + NADPH => NADP + Glycerol 3-phosphate; catalysed by glycerol-3-phosphate dehydrogenase (aerobic) (gpsA); EC 1.1.1.94
2. Acyl carrier protein (acpP) + Glycerol 3-phosphate => Acyl carrier protein (acpP) + LPA(18:1(9Z)/0:0); catalysed by Glycerol-3-phosphate acyltransferase (plsB)
3. LPA(18:1(9Z)/0:0) + Stearoyl-CoA => Coenzyme A + DG(19:1(9Z)/18:1(9Z)/0:0); catalysed by 1-acyl-sn-glycerol-3-phosphate acyltransferase (plsC)
4. Cytidine triphosphate + Hydrogen Ion + DG(19:1(9Z)/18:1(9Z)/0:0) => CDP-DG(19:1(9Z)/18:1(9Z)) + Pyrophosphate; catalysed by Phosphatidate cytidylyltransferase (cdsA)
5. CDP-DG(19:1(9Z)/18:1(9Z)) + Glycerol 3-phosphate => Cytidine monophosphate + Hydrogen Ion + PGP(18:1(9Z)/18:1(9Z)); catalysed by CDP-diacylglycerol--glycerol-3-phosphate 3-phosphatidyltransferase (pgsA)
6. CDP-DG(19:1(9Z)/18:1(9Z)) + L-Serine => Cytidine monophosphate + Hydrogen Ion + PS(19:iso/18:1(9Z)); catalysed by CDP-diacylglycerol--serine O-phosphatidyltransferase (pssA)
7. Acyl carrier protein (acpP) + LPA(18:1(9Z)/0:0) => Acyl carrier protein (acpP) + DG(19:1(9Z)/18:1(9Z)/0:0); catalysed by 1-acyl-sn-glycerol-3-phosphate acyltransferase (plsC)
8. Octadecenoyl-CoA (N-C18:1CoA) + Glycerol 3-phosphate => Coenzyme A + LPA(18:1(9Z)/0:0); catalysed by Glycerol-3-phosphate acyltransferase (plsB)
9. Hydrogen Ion + PS(18:1(9Z)/18:1(9Z)) => Carbon dioxide + PE(18:1(9Z)/18:1(9Z)); catalysed by Phosphatidylserine decarboxylase proenzyme (psd)
10. PE(18:1(9Z)/18:1(9Z)) + PG(15:0/17:0cycw7c) => Ethanolamine + CL(18:1(9Z)/15:0cyclo/17:0cycw7c/18:1(9Z)); catalysed by cardiolipin synthase c (clsC)

## Linked pathways
glycolysis and pyruvate dehydrogenase (SMP00807)

## References
PMID 26443744, PMID 8041620, PMID 9278503, PMID 16738553, PMID 10074094, PMID 6251087, PMID 6997313, PMID 1557036, PMID 2995358, PMID 2002065, PMID 9205837, PMID 3042771, PMID 7610040, PMID 3003065, PMID 8195097, PMID 9097040, PMID 2846511, PMID 8940025